735.10 (emmamglass/ProbioticsAndWomensHealth): Glyoxylate and dicarboxylate metabolism
Organism: Pseudohaemophilus parahaemolyticus
9 reactions and 15 genes.
The model file names no subsystems; reactions are grouped by the subsystem or pathway that their identifiers have in BiGG, VMH, KEGG or MetaCyc, so a group may be only a fragment of its pathway.
Gene identifiers with a prefix, such as bsed:DN745_17140, appear to be sequence matches in KEGG and can belong to other species.

1. Aminomethyltransferase (rxn19763_c), EC 1.4.4.2, 1.8.1.4, 2.1.2.10
   NAD + Glycine + Tetrahydrofolate <-> NADH + CO2 + NH3 + 5-10-Methylenetetrahydrofolate  (cytosol)
   Genes: bsed:DN745_17140 or hpaa:E5Q53_01155

2. Nad+ Oxidoreductase (rxn33328_c), EC 1.17.1.9, 1.2.1.2
   NAD + Formate -> NADH + CO2  (cytosol)
   Genes: hpaa:E5Q53_09500 or apc:HIMB59_00009920 or hpaa:E5Q53_09490 or hpaa:E5Q53_09495

3. 2-Keto-4-Hydroxyglutaric Aldolase (rxn18964_c), EC 4.1.3.16, 4.1.3.42
   4-Hydroxy-2-oxoglutarate <-> Pyruvate + Glyoxalate  (cytosol)
   Genes: hpaa:E5Q53_03380

4. Glycolate dehydrogenase (NAD) (rxn34300_c), EC 1.1.1.26, 1.1.1.29, 1.1.99.14
   NAD + Glycolate <-> NADH + Glyoxalate + H+  (cytosol)
   Genes: hpaa:E5Q53_03735

5. Phosphoglycolate Phosphatase, Glyoxysomal (rxn35247_c), EC 3.1.3.18
   2-Phosphoglycolate + H2O -> Phosphate + Glycolate  (cytosol)
   Genes: hpaa:E5Q53_05045

6. (S)-2-Hydroxy-Acid Oxidase (rxn34231_c), EC 1.1.3.15
   Glycolate + O2 -> Glyoxalate + H2O2  (cytosol)
   Genes: nfn:NFRAN_1443 or brn:D1F64_04250 or actw:F7P10_35280

7. CAT (rxn31381_c), EC 1.11.1.21, 1.11.1.6
   2 H2O2 -> 2 H2O + O2  (cytosol)
   Genes: hhz:NCTC10839_00201

8. 1,2-Ethanediol:Nad+ Oxidoreductase (rxn01305_c), EC 1.1.1.77
   1,2-Ethanediol + NAD <-> NADH + H+ + Glycolaldehyde  (cytosol)
   Genes: hpaa:E5Q53_06060

9. Glycolaldehyde Dehydrogenase (rxn31785_c), EC 1.2.1.21
   Glycolaldehyde + H2O + NAD -> NADH + 2 H+ + Glycolate  (cytosol)
   Genes: hpaa:E5Q53_07250